One subsystem of Leptolyngbya_sp.O-77 (paromita98/RECONSTRUCTION-OF-GENOME-SCALE-METABOLIC-MODEL), a genome-scale metabolic model of an organism or community that the file does not name: 4 reactions and 7 genes.

- H+ + Pyruvate + Glyceraldehyde3-phosphate -> CO2 + 1-deoxy-D-xylulose5-phosphate in the cytosol. 1-Deoxy-D-xylulose-5-phosphate pyruvate-lyase (carboxylating) (EC 2.2.1.7, 4.1.3.37), encoded by NZ_AP017367_1_4506816_4508633.
- 1-deoxy-D-xylulose5-phosphate + Iminoglycine + C-terminal Gly-NH-CH(2)-C(O)SH residue -> 2 H2O + (2R,5Z)-4-methyl-5-[2-(phosphonatooxy)ethylidene]-2,5-dihydro-1,3-thiazole-2-carboxylate + C-terminal Gly-Gly residue in the cytosol. thiazole synthase (EC 2.8.1.10), encoded by NZ_AP017367_1_6281_4593.
- L-Cysteine + a [ThiI sulfur-carrier protein]-L-cysteine -> L-Alanine + a ThiI persulfide in the cytosol. RXN-9787 (EC 2.8.1.7), encoded by NZ_AP017367_1_1263834_1262743 or NZ_AP017367_1_3687176_3686043 or NZ_AP017367_1_3787760_3786627 or NZ_AP017367_1_4406353_4405274 or NZ_AP017367_1_5254033_5252906.
- 2 Reducedferredoxin + a ThiI persulfide + Adenylated-ThiS-Proteins -> AMP + 2 Oxidizedferredoxin + a [ThiI sulfur-carrier protein]-L-cysteine + C-terminal Gly-NH-CH(2)-C(O)SH residue in the cytosol. RXN-9788 (EC 2.8.1.7), encoded by NZ_AP017367_1_1263834_1262743 or NZ_AP017367_1_3687176_3686043 or NZ_AP017367_1_3787760_3786627 or NZ_AP017367_1_4406353_4405274 or NZ_AP017367_1_5254033_5252906.

Genes: NZ_AP017367_1_4506816_4508633, NZ_AP017367_1_1263834_1262743, NZ_AP017367_1_3687176_3686043, NZ_AP017367_1_3787760_3786627, NZ_AP017367_1_4406353_4405274, NZ_AP017367_1_5254033_5252906, NZ_AP017367_1_6281_4593

Subsystem: THIAZOLE-SYN-GS1